EMBL GEMs Megasphaera micronuciformis F0359: Glycine and Serine Metabolism
Organism: Megasphaera micronuciformis F0359
4 reactions and 5 genes.
The model file names no subsystems; reactions are grouped by the subsystem or pathway that their identifiers have in BiGG, VMH, KEGG or MetaCyc, so a group may be only a fragment of its pathway.

1. Alanine glyoxylate aminotransferase  irreversible, EC 2.6.1.44
   L-Alanine + Glyoxylate <=> Glycine + Pyruvate  (cytosol)

2. Phosphoglycerate dehydrogenase, EC 1.1.1.95
   3-Phospho-D-glycerate + Nicotinamide adenine dinucleotide => 3-Phosphohydroxypyruvate + H+ + Nicotinamide adenine dinucleotide - reduced  (cytosol)
   Genes: WP_006941319.1 or WP_006941642.1 or WP_040774273.1

3. Phosphoserine transaminase, EC 2.6.1.52
   3-Phosphohydroxypyruvate + L-Glutamate => 2-Oxoglutarate + O-Phospho-L-serine  (cytosol)
   Genes: WP_006942224.1

4. L-serine deaminase, EC 4.3.1.19
   L-Serine => Ammonium + Pyruvate  (cytosol)
   Genes: WP_040773991.1

Genes: WP_006941319.1, WP_006941642.1, WP_040774273.1, WP_006942224.1, WP_040773991.1